N-glycan biosynthesis in Saccharomyces cerevisiae S288C
Subsystem of Model Exported from COBRA Toolbox (hongzhonglu/yeast_GEM_multi_omics_analysis), a genome-scale metabolic model of Saccharomyces cerevisiae S288C. It holds 6 reactions and 17 genes.

1. alpha 1,2-mannosyltransferase
   beta-D-mannosyldiacetylchitobiosyldiphosphodolichol + GDP-alpha-D-mannose + H+ => alpha-D-mannosyl-beta-D-mannosyldiacetylchitobiosyldiphosphodolichol + GDP  (cytoplasm)
   Genes: KTR4 [YBR199W] or KTR3 [YBR205W] or KRE2 [YDR483W] or YUR1 [YJL139C] or KTR2 [YKR061W] or KTR5 [YNL029C] or KTR1 [YOR099W] or KTR6 [YPL053C]
   Note: model.S(604,171) curated (PR #222)

2. dolichyl-phosphate D-mannosyltransferase
   dolichyl phosphate + GDP-alpha-D-mannose => dolichyl D-mannosyl phosphate + GDP + H+  (cytoplasm)
   Genes: DPM1 [YPR183W]
   Note: model.S(601,318) curated (PR #222)

3. dolichyl-phosphate-mannose--protein mannosyltransferase
   dolichyl D-mannosyl phosphate => dolichyl phosphate + mannan  (cytoplasm)
   Genes: (PMT2 [YAL023C] and PMT1 [YDL095W]) or PMT5 [YDL093W] or PMT4 [YJR143C] or PMT3 [YOR321W]
   Note: model.S(602,319) curated (PR #222)

4. UDP-N-acetyl-D-glucosamine:dolichyl-phosphate N-acetyl-D-glucosamine phosphotransferase
   dolichyl phosphate + UDP-N-acetyl-alpha-D-glucosamine <=> N-Acetyl-D-glucosaminyldiphosphodolichol + UMP  (cytoplasm)
   Genes: ALG7 [YBR243C]
   Note: added after new annotation (PR #142)

5. UDPglucose:dolichyl-phosphate beta-D-glucosyltransferase
   dolichyl phosphate + UDP-D-glucose <=> 2 H+ + UDP + Dolichyl beta-D-glucosyl phosphate  (cytoplasm)
   Genes: ALG5 [YPL227C]
   Note: added after new annotation (PR #142) | MetaNetX ID curated (PR #220) | model.S(602,3689) curated (PR #222)

6. Mannosyl-oligosaccharide glucosidase (EC 3.2.1.106) (Processing A-glucosidase I) (Glucosidase I)
   H2O + G00009 <=> G00171 + D-glucose  (cytoplasm)
   Genes: CWH41 [YGL027C]
   Note: added after new annotation (PR #142)

Genes: KTR4, KTR3, KRE2, YUR1, KTR2, KTR5, KTR1, KTR6, DPM1, PMT2, PMT1, PMT5, PMT4, PMT3, ALG7, CWH41, ALG5